One subsystem of Path2Models BMID000000140979, a genome-scale metabolic model of Salmonella pullorum (strain RKS5078 / SGSC2294): 1 reaction and 4 genes.
The model assigns no subsystems; reactions are grouped by the KEGG pathway of their KEGG reaction, so a group may be only a fragment of its pathway. Arrows are two-way because the pipeline did not curate directions.

reaction | equation | compartment | EC | gene rule | PMID
sedoheptulose-7-phosphate:D-glyceraldehyde-3-phosphate glycolaldehydetransferase | sedoheptulose 7-phosphate(2-) + 1-deoxy-1-imino-D-erythrose 4-phosphate <=> 3-amino-3-deoxy-D-fructose 6-phosphate + D-ribose 5-phosphate | intracellular | 2.2.1.-, 2.2.1.1 | SPUL_0406 or SPUL_0546 or SPUL_0547 or SPUL_3078 | -

Subsystem: Biosynthesis of ansamycins